UTI89 (AuReMe/MeneVal): urea degradation I
Organism: an organism or community that the file does not name
3 reactions and 2 genes.

- ATP + urea + CO2 + H2O → 2 H+ + ADP + phosphate + urea-1-carboxylate in the cytosol. hypothetical protein, encoded by UTI89_C0710.
- urea-1-carboxylate + H2O → 2 carbamate + H+ in the cytosol. hypothetical protein YbgJ, encoded by (UTI89_C0710) or (UTI89_C0709).
- 2 H+ + carbamate → CO2 + ammonium in the cytosol. cyanase, no gene assigned.

Genes: UTI89_C0710, UTI89_C0709